One subsystem of KBase model GCF_000332115.1, a genome-scale metabolic model of Nonlabens dokdonensis DSW-6: 11 reactions and 10 genes.
The model file names no subsystems; reactions are grouped by the subsystem or pathway that their identifiers have in BiGG, VMH, KEGG or MetaCyc, so a group may be only a fragment of its pathway.

1. ATP:NAD+ 2'-phosphotransferase, EC 2.7.1.23
   ATP + NAD <-> NADP + ADP + H+  (cytosol)
   Genes: DDD_RS07700

2. Nicotinate D-ribonucleotide phosphohydrolase, EC 3.1.3.5
   H2O + Nicotinate ribonucleotide -> Phosphate + Nicotinate D-ribonucleoside  (cytosol)
   Genes: DDD_RS17070 and DDD_RS17075

3. Nicotinate D-ribonucleoside:orthophosphate ribosyltransferase, EC 2.4.2.1
   Phosphate + Nicotinate D-ribonucleoside <-> H+ + Niacin + Ribose 1-phosphate  (cytosol)
   Genes: DDD_RS15530 and DDD_RS09005

4. Nicotinate D-ribonucleotide:diphosphate phosphoribosyltransferase, EC 2.4.2.11
   PRPP + Niacin -> PPi + Nicotinate ribonucleotide  (cytosol)

5. ATP:nicotinamide-nucleotide adenylyltransferase, EC 2.7.7.1, 2.7.7.18
   ATP + Nicotinate ribonucleotide <-> PPi + Deamido-NAD  (cytosol)
   Genes: DDD_RS07870

6. deamido-NAD+:ammonia ligase (AMP-forming), EC 6.3.1.5, 6.3.5.1
   ATP + NH3 + Deamido-NAD -> NAD + PPi + AMP + 2 H+  (cytosol)
   Genes: DDD_RS03850

7. N-Ribosylnicotinamide:orthophosphate ribosyltransferase, EC 2.4.2.1
   Phosphate + N-Ribosylnicotinamide <-> H+ + Nicotinamide + Ribose 1-phosphate  (cytosol)
   Genes: DDD_RS15530 and DDD_RS09005

8. nicotinamide-D-ribonucleotide:diphosphate phospho-alpha-D-ribosyltransferase, EC 2.4.2.12
   PPi + Nicotinamide ribonucleotide <-> PRPP + Nicotinamide  (cytosol)
   Genes: DDD_RS03055

9. Nicotinate-nucleotide:pyrophosphate phosphoribosyltransferase (carboxylating), EC 2.4.2.19
   H+ + PRPP + Quinolinate -> CO2 + PPi + Nicotinate ribonucleotide  (cytosol)
   Genes: DDD_RS15290

10. Nicotinamide ribonucleotide phosphohydrolase, EC 3.1.3.5
   H2O + Nicotinamide ribonucleotide -> Phosphate + N-Ribosylnicotinamide  (cytosol)
   Genes: DDD_RS17070 and DDD_RS17075

11. ATP:N-ribosylnicotinamide 5'-phosphotransferase, EC 2.7.1.22
   ATP + N-Ribosylnicotinamide <-> ADP + H+ + Nicotinamide ribonucleotide  (cytosol)
   Genes: DDD_RS07200

Genes: DDD_RS17070, DDD_RS17075, DDD_RS15290, DDD_RS03055, DDD_RS07870, DDD_RS15530, DDD_RS09005, DDD_RS07200, DDD_RS07700, DDD_RS03850

Subsystem: Nicotinate and nicotinamide metabolism